793_or_mb1_mdr_rdr_dp_mb2_lib_bz_fix (JorgeAEP/JorgeEspejel_MasterThesis): Phenylalanine metabolism
Organism: an organism or community that the file does not name
4 reactions and 6 genes.
The model file names no subsystems; reactions are grouped by the subsystem or pathway that their identifiers have in BiGG, VMH, KEGG or MetaCyc, so a group may be only a fragment of its pathway.

1. Phenethylamine oxidase (PEAMNO), EC 1.4.3.21, 1.4.3.22, 1.4.3.4, 1.4.3.6
   H2O + O2 + Phenethylamine → Hydrogen peroxide + Ammonium + Phenylacetaldehyde  (cytosol)
   Genes: COIDJP_01282

2. Phenylacetyl-CoA oxygenase/reductase (PHACOAOR)
   Hydrogen + O2 + Phenylacetyl-CoA → 1,2-Dihydroxy-1,2-dihydrophenylacetyl-CoA  (cytosol)
   Genes: COIDJP_05377

3. D Amino acid dehydrogenase  phe D (PHET)
   Flavin adenine dinucleotide oxidized + H2O + D-phenylalanine → Flavin adenine dinucleotide reduced + Ammonium + Phenylpyruvate  (cytosol)
   Genes: COIDJP_00043 or COIDJP_05497 or COIDJP_05739

4. Phenylpyruvate:oxygen oxidoreductase (hydroxylating,decarboxylating) (PPOR), EC 1.13.11.27
   O2 + Phenylpyruvate → 2-Hydroxyphenylacetate + CO2  (cytosol)
   Genes: COIDJP_02275